Glutamate metabolism in Streptococcus agalactiae FSL S3 170
Subsystem of AGORA2 Streptococcus agalactiae FSL S3 170, a genome-scale metabolic model of Streptococcus agalactiae FSL S3 170, version 2.01. It holds 5 reactions and 6 genes.

1. glutamate racemase (GLUR), EC 5.1.1.3
   D-Glutamate ⇌ L-glutamate  (cytosol)
   Genes: racE or SAG0034_RS17895

2. ATP:L-glutamate 1-phosphotransferase (G1PT)
   ATP + L-glutamate + H+ ⇌ ADP + L-Glutamyl 1-phosphate  (cytosol)
   Genes: WP_001096752.1 or SAG0034_RS15795

3. Glutamine Synthetase (GLNS), EC 6.3.1.2
   ATP + L-glutamate + Ammonium → ADP + L-glutamine + H+ + phosphate  (cytosol)
   Genes: SAG0034_RS15810

4. glutamate dehydrogenase (NADP) (GLUDy), EC 1.4.1.4
   L-glutamate + H2O + NADP+ ⇌ 2-Oxoglutarate + H+ + NADPH + Ammonium  (cytosol)
   Genes: SAG0034_RS18830

5. 1-pyrroline-5-carboxylate dehydrogenase (P5CD), EC 1.5.1.12
   1-Pyrroline-5-carboxylate + 2 H2O + NAD+ → L-glutamate + H+ + NADH  (cytosol)